Pathway: 2-Oxocarboxylic acid metabolism - Mycoplasmopsis gallinacea
KEGG pathway mgb01210
Organism: Mycoplasmopsis gallinacea (Prokaryotes > Bacteria > Mycoplasmatota > Mycoplasmopsis)
Projected from a reference pathway through KEGG orthologs, so not all of it need apply to this organism.
Only part of this genome's gene assignments is listed here.
Class: Pathway map

[Reactions]
* Pyruvate => Acetyl-CoA. Pyruvate + CoA + NAD+ <=> Acetyl-CoA + CO2 + NADH + H+ (R00209, EC 1.2.1.104). Catalysed by pyruvate dehydrogenase E1 component subunit alpha: VO56_01045; pyruvate dehydrogenase E1 component subunit beta: VO56_01040.
